# Nitrogen cycle - Cucumis melo (muskmelon)
KEGG pathway cmo01310
Organism: Cucumis melo (muskmelon) (Eukaryotes > Plants > Eudicots > Cucumber family)
Genes are placed on KEGG's reference pathway by orthology. The organism may not use every step.
Class: Pathway map

This map is essentially the same as map00910 Nitrogen metabolism, but an emphasis here is how chemical compounds are transformed as a biogeochemical cycle and how different microorganisms are involved in specific transformation processes represented by KEGG module M numbers. They include: nitrogen fixation of converting atmospheric nitrogen to ammonia by diazotrophs, such as Rhizobium and Klebsiella, nitrification or oxidation of ammonia to nitrite and nitrate by denitrifying bacteria, such as Nitrosospira, denitrification or reduction of nitrate ultimately to molecular nitrogen by denitrifying bacteria, such as Pseudomonas, dissimilatory nitrate reduction from nitrate to ammonia by many bacteria including Enterobacteria, and annamox or anaerobic ammonium oxidation for conversion of nitrite and ammonium ion directly to molecular nitrogen by certain Planctomycetota. In the nitrogen cycle, eukaryotes are involved only in the energy-consuming assimilatory nitrate reduction. More details of organism groups responsible for each transformation step can be viewed from Taxonomy mapping.

## Assimilatory nitrate reduction, nitrate => ammonia (module M00531, complete in this genome)
(1) Nitrate => Nitrite. Nitrite + NAD+ + H2O <=> Nitrate + NADH + H+ (R00794, EC 1.7.1.1, 1.7.1.2). Catalysed by nitrate reductase (NAD(P)H): 103487560, 103499266. Alternatively: Nitrite + NADP+ + H2O <=> Nitrate + NADPH + H+ (R00796, EC 1.7.1.2, 1.7.1.3). Catalysed by nitrate reductase (NAD(P)H): 103487560, 103499266.
(2) Nitrite => Ammonia. Ammonia + 2 H2O + 6 Oxidized ferredoxin <=> Nitrite + 6 Reduced ferredoxin + 6 H+ (R00790, EC 1.7.7.1). Catalysed by ferredoxin-nitrite reductase: 103496153.

## Modules complete in this genome
* Assimilatory nitrate reduction, nitrate => ammonia (M00531)
